A KEGG organism pathway
Organism: Sinorhizobium sp. CCBAU 05631 (Prokaryotes > Bacteria > Alphaproteobacteria > Sinorhizobium) (part 10 of 10)
Genes are placed on KEGG's reference pathway by orthology. The organism may not use every step.

Further reactions
- 2-Deoxy-D-ribose 5-phosphate <=> D-Glyceraldehyde 3-phosphate. 2-Deoxy-D-ribose 5-phosphate <=> D-Glyceraldehyde 3-phosphate + Acetaldehyde (R01066, EC 4.1.2.4). Catalysed by deoxyribose-phosphate aldolase: SS05631_b58850.
- 2-Deoxy-D-ribose 5-phosphate <=> Deoxyribose. 2-Deoxy-D-ribose 5-phosphate + ADP <=> Deoxyribose + ATP (R02750, EC 2.7.1.15). Catalysed by ribokinase: SS05631_b58820, SS05631_c00580.
- 3-Oxoacyl-[acyl-carrier protein] <=> (3R)-3-Hydroxyacyl-[acyl-carrier protein]. (3R)-3-Hydroxyacyl-[acyl-carrier protein] + NADP+ <=> 3-Oxoacyl-[acyl-carrier protein] + NADPH + H+ (R02767, EC 1.1.1.100). Catalysed by 3-oxoacyl-[acyl-carrier protein] reductase: SS05631_b50730, SS05631_b51960, SS05631_b58590, SS05631_c08730, SS05631_c34590.
- (3R)-3-Hydroxyacyl-[acyl-carrier protein] <=> trans-2,3-Dehydroacyl-[acyl-carrier protein]. (3R)-3-Hydroxyacyl-[acyl-carrier protein] <=> trans-2,3-Dehydroacyl-[acyl-carrier protein] + H2O (R10208, EC 4.2.1.59). Catalysed by 3-hydroxyacyl-[acyl-carrier protein] dehydratase / trans-2-decenoyl-[acyl-carrier protein] isomerase: SS05631_c40490; 3-hydroxyacyl-[acyl-carrier-protein] dehydratase: SS05631_c12870, SS05631_c19760.
- UDP-N-acetylmuramoyl-L-alanine <=> UDP-N-acetylmuramoyl-L-alanyl-D-glutamate. ATP + UDP-N-acetylmuramoyl-L-alanine + D-Glutamate <=> ADP + Orthophosphate + UDP-N-acetylmuramoyl-L-alanyl-D-glutamate (R02783, EC 6.3.2.9). Catalysed by UDP-N-acetylmuramoylalanine--D-glutamate ligase: SS05631_c22500.
- UDP-N-acetylmuramoyl-L-alanyl-gamma-D-glutamyl-L-lysine <=> UDPMurNAc(oyl-L-Ala-D-gamma-Glu-L-Lys-D-Ala-D-Ala). ATP + UDP-N-acetylmuramoyl-L-alanyl-gamma-D-glutamyl-L-lysine + D-Alanyl-D-alanine <=> ADP + Orthophosphate + UDPMurNAc(oyl-L-Ala-D-gamma-Glu-L-Lys-D-Ala-D-Ala) (R04573, EC 6.3.2.10). Catalysed by UDP-N-acetylmuramoyl-tripeptide--D-alanyl-D-alanine ligase: SS05631_c22520.
- UDPMurNAc(oyl-L-Ala-D-gamma-Glu-L-Lys-D-Ala-D-Ala) <=> MurAc(oyl-L-Ala-D-gamma-Glu-L-Lys-D-Ala-D-Ala)-diphospho-undecaprenol. UDPMurNAc(oyl-L-Ala-D-gamma-Glu-L-Lys-D-Ala-D-Ala) + di-trans,poly-cis-Undecaprenyl phosphate <=> UMP + MurAc(oyl-L-Ala-D-gamma-Glu-L-Lys-D-Ala-D-Ala)-diphospho-undecaprenol (R05629, EC 2.7.8.13). Catalysed by phospho-N-acetylmuramoyl-pentapeptide-transferase: SS05631_c22510.
- MurAc(oyl-L-Ala-D-gamma-Glu-L-Lys-D-Ala-D-Ala)-diphospho-undecaprenol <=> Undecaprenyl-diphospho-N-acetylmuramoyl-(N-acetylglucosamine)-L-alanyl-gamma-D-glutamyl-L-lysyl-D-alanyl-D-alanine. MurAc(oyl-L-Ala-D-gamma-Glu-L-Lys-D-Ala-D-Ala)-diphospho-undecaprenol + UDP-N-acetyl-alpha-D-glucosamine <=> Undecaprenyl-diphospho-N-acetylmuramoyl-(N-acetylglucosamine)-L-alanyl-gamma-D-glutamyl-L-lysyl-D-alanyl-D-alanine + UDP (R05662, EC 2.4.1.227). Catalysed by UDP-N-acetylglucosamine--N-acetylmuramyl-(pentapeptide) pyrophosphoryl-undecaprenol N-acetylglucosamine transferase: SS05631_c22480.
- XTP <=> Xanthosine 5'-phosphate. XTP + H2O <=> Xanthosine 5'-phosphate + Diphosphate (R02720, EC 3.6.1.66). Catalysed by XTP/dITP diphosphohydrolase: SS05631_c00070.
- Pantetheine <=> Pantetheine 4'-phosphate. ATP + Pantetheine <=> ADP + Pantetheine 4'-phosphate (R02971, EC 2.7.1.33). Catalysed by type I pantothenate kinase: SS05631_c38190.
- UDP-N-acetylmuramoyl-L-alanine <=> UDP-N-acetylmuramate. ATP + UDP-N-acetylmuramate + L-Alanine <=> ADP + Orthophosphate + UDP-N-acetylmuramoyl-L-alanine (R03193, EC 6.3.2.8). Catalysed by UDP-N-acetylmuramate--alanine ligase: SS05631_c22470.
- 4-Trimethylammoniobutanal <=> 4-Trimethylammoniobutanoate. 4-Trimethylammoniobutanal + NAD+ + H2O <=> 4-Trimethylammoniobutanoate + NADH + H+ (R03283, EC 1.2.1.3). Catalysed by aldehyde dehydrogenase (NAD+): SS05631_a47330, SS05631_b58840, SS05631_b61420, SS05631_c18770, SS05631_c26510, SS05631_c28410.
- 2-Carboxy-2,5-dihydro-5-oxofuran-2-acetate <=> 3-Carboxy-cis,cis-muconate (R03307, EC 5.5.1.2). Catalysed by 3-carboxy-cis,cis-muconate cycloisomerase: SS05631_b53460.
- 3-Carboxy-cis,cis-muconate <=> 3,4-Dihydroxybenzoate. 3,4-Dihydroxybenzoate + Oxygen <=> 3-Carboxy-cis,cis-muconate (R01631, EC 1.13.11.3). Catalysed by protocatechuate 3,4-dioxygenase, alpha subunit: SS05631_b53450; protocatechuate 3,4-dioxygenase, beta subunit: SS05631_b53440.
- L-Hydroxylysine <=> 5-Phosphooxy-L-lysine. GTP + L-Hydroxylysine <=> GDP + 5-Phosphooxy-L-lysine (R03378, EC 2.7.1.81). Catalysed by hydroxylysine kinase: SS05631_c28210.
- 2-Carboxy-2,5-dihydro-5-oxofuran-2-acetate <=> 2-Oxo-2,3-dihydrofuran-5-acetate. 2-Carboxy-2,5-dihydro-5-oxofuran-2-acetate <=> 2-Oxo-2,3-dihydrofuran-5-acetate + CO2 (R03470, EC 4.1.1.44). Catalysed by 4-carboxymuconolactone decarboxylase: SS05631_b53430.
- 2',3'-Cyclic AMP <=> 3'-AMP. 2',3'-Cyclic AMP + H2O <=> 3'-AMP (R03537, EC 3.1.4.16). Catalysed by 2',3'-cyclic-nucleotide 2'-phosphodiesterase / 3'-nucleotidase: SS05631_c14900; 2',3'-cyclic-nucleotide 2'-phosphodiesterase: SS05631_c32050.
- 3'-AMP <=> Adenosine. 3'-AMP + H2O <=> Adenosine + Orthophosphate (R01562, EC 3.1.3.6). Catalysed by 2',3'-cyclic-nucleotide 2'-phosphodiesterase / 3'-nucleotidase: SS05631_c14900; 5'/3'-nucleotidase: SS05631_c13170.
- 2',3'-Cyclic UMP <=> 3'-UMP. 2',3'-Cyclic UMP + H2O <=> 3'-UMP (R03538, EC 3.1.4.16). Catalysed by 2',3'-cyclic-nucleotide 2'-phosphodiesterase / 3'-nucleotidase: SS05631_c14900; 2',3'-cyclic-nucleotide 2'-phosphodiesterase: SS05631_c32050.
- 3'-UMP <=> Uridine. 3'-UMP + H2O <=> Uridine + Orthophosphate (R01877, EC 3.1.3.6). Catalysed by 2',3'-cyclic-nucleotide 2'-phosphodiesterase / 3'-nucleotidase: SS05631_c14900; 5'/3'-nucleotidase: SS05631_c13170.
- Carbamate <=> Carbamoyl phosphate. ATP + Carbamate <=> ADP + Carbamoyl phosphate (R01395, EC 2.7.2.2, 6.3.5.5). Catalysed by carbamate kinase: SS05631_b63730; carbamoyl-phosphate synthase large subunit: SS05631_b59980, SS05631_c17350; carbamoyl-phosphate synthase small subunit: SS05631_c23880.
- L-Selenocysteine <=> L-Alanine + Hydrogen selenide. L-Selenocysteine + Reduced acceptor <=> Hydrogen selenide + L-Alanine + Acceptor (R03599, EC 4.4.1.16). Catalysed by cysteine desulfurase / selenocysteine lyase: SS05631_a47200, SS05631_b58580, SS05631_c16210.
- Selenophosphoric acid <=> L-Selenocysteinyl-tRNA(Sec). L-Seryl-tRNA(Sec) + Selenophosphoric acid <=> L-Selenocysteinyl-tRNA(Sec) + Orthophosphate (R08219, EC 2.9.1.1). Catalysed by L-seryl-tRNA(Ser) seleniumtransferase: SS05631_a42590.
- 2-Dehydro-3-deoxy-L-fuconate <=> L-Fuconate. L-Fuconate <=> 2-Dehydro-3-deoxy-L-fuconate + H2O (R03688, EC 4.2.1.68). Catalysed by L-fuconate dehydratase: SS05631_c11080.
- Aminoacetone <=> Methylglyoxal. Aminoacetone + H2O + Oxygen <=> Methylglyoxal + Ammonia + Hydrogen peroxide (R02529, EC 1.4.3.21). Catalysed by primary-amine oxidase: SS05631_c26790.
- Phylloquinone <=> Phylloquinol. Phylloquinone + NADH + H+ <=> Phylloquinol + NAD+ (R03816, EC 1.6.5.2). Catalysed by NAD(P)H dehydrogenase (quinone): SS05631_c40770; NAD(P)H dehydrogenase (quinone): SS05631_c21490.
- Glutaminyl-tRNA <=> L-Glutamyl-tRNA(Gln). Glutaminyl-tRNA + L-Glutamate + Orthophosphate + ADP <=> L-Glutamyl-tRNA(Gln) + L-Glutamine + ATP + H2O (R03905, EC 6.3.5.7). Catalysed by aspartyl-tRNA(Asn)/glutamyl-tRNA(Gln) amidotransferase subunit A: SS05631_c10710, SS05631_c35300, SS05631_c39700; aspartyl-tRNA(Asn)/glutamyl-tRNA(Gln) amidotransferase subunit B: SS05631_c10740; aspartyl-tRNA(Asn)/glutamyl-tRNA(Gln) amidotransferase subunit C: SS05631_c10700.
- 2',3'-Cyclic CMP <=> 3'-CMP. 2',3'-Cyclic CMP + H2O <=> 3'-CMP (R03929, EC 3.1.4.16). Catalysed by 2',3'-cyclic-nucleotide 2'-phosphodiesterase / 3'-nucleotidase: SS05631_c14900; 2',3'-cyclic-nucleotide 2'-phosphodiesterase: SS05631_c32050.
- 3'-CMP <=> Cytidine. 3'-CMP + H2O <=> Cytidine + Orthophosphate (R02370, EC 3.1.3.6). Catalysed by 2',3'-cyclic-nucleotide 2'-phosphodiesterase / 3'-nucleotidase: SS05631_c14900; 5'/3'-nucleotidase: SS05631_c13170.
- 2-Hydroxyglutarate <=> 2-Hydroxyglutaryl-CoA. Acetyl-CoA + 2-Hydroxyglutarate <=> Acetate + 2-Hydroxyglutaryl-CoA (R04000, EC 2.8.3.12). Catalysed by glutaconate CoA-transferase, subunit A: SS05631_b53300; glutaconate CoA-transferase, subunit B: SS05631_b53290.
- 3-Hydroxyisovaleryl-CoA <=> 3-Methylcrotonyl-CoA. 3-Hydroxyisovaleryl-CoA <=> 3-Methylcrotonyl-CoA + H2O (R04137, EC 4.2.1.17). Catalysed by enoyl-CoA hydratase: SS05631_c41570; 3-hydroxyacyl-CoA dehydrogenase / enoyl-CoA hydratase / 3-hydroxybutyryl-CoA epimerase: SS05631_c01580.
- Globoside <=> alpha-D-Galactosyl-(1->4)-beta-D-galactosyl-(1->4)-beta-D-glucosyl-(1<->1)-ceramide. alpha-D-Galactosyl-(1->4)-beta-D-galactosyl-(1->4)-beta-D-glucosyl-(1<->1)-ceramide + N-Acetyl-D-galactosamine <=> Globoside + H2O (R04184, EC 3.2.1.52). Catalysed by hexosaminidase: SS05631_b58500.
- alpha-D-Galactosyl-(1->4)-beta-D-galactosyl-(1->4)-beta-D-glucosyl-(1<->1)-ceramide <=> Lactosylceramide. alpha-D-Galactosyl-(1->4)-beta-D-galactosyl-(1->4)-beta-D-glucosyl-(1<->1)-ceramide + H2O <=> D-Galactose + Lactosylceramide (R03618, EC 3.2.1.22). Catalysed by alpha-galactosidase: SS05631_b50480, SS05631_b50530.
- (2S,3S)-3-Hydroxy-2-methylbutanoyl-CoA <=> 2-Methylacetoacetyl-CoA. (2S,3S)-3-Hydroxy-2-methylbutanoyl-CoA + NAD+ <=> 2-Methylacetoacetyl-CoA + NADH + H+ (R04203, EC 1.1.1.35). Catalysed by 3-hydroxyacyl-CoA dehydrogenase / enoyl-CoA hydratase / 3-hydroxybutyryl-CoA epimerase: SS05631_c01580.
- (2S,3S)-3-Hydroxy-2-methylbutanoyl-CoA <=> 2-Methylbut-2-enoyl-CoA. (2S,3S)-3-Hydroxy-2-methylbutanoyl-CoA <=> 2-Methylbut-2-enoyl-CoA + H2O (R04204, EC 4.2.1.17). Catalysed by enoyl-CoA hydratase: SS05631_c41570; 3-hydroxyacyl-CoA dehydrogenase / enoyl-CoA hydratase / 3-hydroxybutyryl-CoA epimerase: SS05631_c01580.
- 2-Methylbut-2-enoyl-CoA <=> (S)-2-Methylbutanoyl-CoA. (S)-2-Methylbutanoyl-CoA + Acceptor <=> 2-Methylbut-2-enoyl-CoA + Reduced acceptor (R03172, EC 1.3.8.7). Catalysed by acyl-CoA dehydrogenase: SS05631_c23080.
- N-Acetyl-D-galactosaminyl-(N-acetylneuraminyl)-D-galactosyl-D-glucosylceramide <=> GM3. N-Acetyl-D-galactosaminyl-(N-acetylneuraminyl)-D-galactosyl-D-glucosylceramide + H2O <=> GM3 + N-Acetyl-D-galactosamine (R04586, EC 3.2.1.52). Catalysed by hexosaminidase: SS05631_b58500.
- Phenylpropanoate <=> cis-3-(Carboxy-ethyl)-3,5-cyclo-hexadiene-1,2-diol. Phenylpropanoate + Oxygen + NADH + H+ <=> cis-3-(Carboxy-ethyl)-3,5-cyclo-hexadiene-1,2-diol + NAD+ (R06782, EC 1.14.12.19). Catalysed by 3-phenylpropionate/trans-cinnamate dioxygenase ferredoxin reductase component: SS05631_b56800, SS05631_c04950; 3-phenylpropionate/trans-cinnamate dioxygenase ferredoxin component: SS05631_b56790.
- 5-Hydroxyindoleacetaldehyde <=> 5-Hydroxyindoleacetate. 5-Hydroxyindoleacetaldehyde + NAD+ + H2O <=> 5-Hydroxyindoleacetate + H+ + NADH (R04903, EC 1.2.1.3). Catalysed by aldehyde dehydrogenase (NAD+): SS05631_a47330, SS05631_b58840, SS05631_b61420, SS05631_c18770, SS05631_c26510, SS05631_c28410.
- L-Selenocystathionine <=> Selenohomocysteine. L-Selenocystathionine + H2O <=> Selenohomocysteine + Ammonia + Pyruvate (R04941, EC 4.4.1.13). Catalysed by cysteine-S-conjugate beta-lyase: SS05631_c12610.
- Selenohomocysteine <=> L-Selenomethionine. Selenohomocysteine + 5-Methyltetrahydropteroyltri-L-glutamate <=> L-Selenomethionine + Tetrahydropteroyltri-L-glutamate (R09365, EC 2.1.1.13). Catalysed by 5-methyltetrahydrofolate--homocysteine methyltransferase: SS05631_c19970, SS05631_c20130, SS05631_c33540.
- L-Selenomethionine <=> Methaneselenol. L-Selenomethionine + H2O <=> Methaneselenol + Ammonia + 2-Oxobutanoate (R04770, EC 4.4.1.11). Catalysed by methionine-gamma-lyase: SS05631_c23350.
- L-Selenomethionine <=> Selenomethionyl-tRNA(Met). ATP + L-Selenomethionine + tRNA(Met) <=> AMP + Diphosphate + Selenomethionyl-tRNA(Met) (R04773, EC 6.1.1.10). Catalysed by methionyl-tRNA synthetase: SS05631_c17670.
- GA2 <=> Lactosylceramide. GA2 + H2O <=> Lactosylceramide + N-Acetyl-D-galactosamine (R03492, EC 3.2.1.52). Catalysed by hexosaminidase: SS05631_b58500.
- 2',3'-Cyclic GMP <=> Guanosine 3'-phosphate. 2',3'-Cyclic GMP + H2O <=> Guanosine 3'-phosphate (R05135, EC 3.1.4.16). Catalysed by 2',3'-cyclic-nucleotide 2'-phosphodiesterase / 3'-nucleotidase: SS05631_c14900; 2',3'-cyclic-nucleotide 2'-phosphodiesterase: SS05631_c32050.
- Guanosine 3'-phosphate <=> Guanosine. Guanosine 3'-phosphate + H2O <=> Guanosine + Orthophosphate (R02148, EC 3.1.3.6). Catalysed by 2',3'-cyclic-nucleotide 2'-phosphodiesterase / 3'-nucleotidase: SS05631_c14900; 5'/3'-nucleotidase: SS05631_c13170.
- trans-3-Chloroacrylic acid <=> trans-3-Chloroallyl aldehyde. trans-3-Chloroallyl aldehyde + H2O <=> trans-3-Chloroacrylic acid + 2 H+ (R05237, EC 1.2.1.3). Catalysed by aldehyde dehydrogenase (NAD+): SS05631_a47330, SS05631_b58840, SS05631_b61420, SS05631_c18770, SS05631_c26510, SS05631_c28410.
- trans-3-Chloroallyl aldehyde <=> trans-3-Chloro-2-propene-1-ol. trans-3-Chloro-2-propene-1-ol + NAD+ <=> trans-3-Chloroallyl aldehyde + NADH + H+ (R05233, EC 1.1.1.1). Catalysed by S-(hydroxymethyl)glutathione dehydrogenase / alcohol dehydrogenase: SS05631_c04040, SS05631_c11660, SS05631_c38610; alcohol dehydrogenase, propanol-preferring: SS05631_a43920, SS05631_c04660, SS05631_c20840.
- cis-3-Chloroacrylic acid <=> cis-3-Chloroallyl aldehyde. cis-3-Chloroallyl aldehyde + H2O <=> cis-3-Chloroacrylic acid + 2 H+ (R05238, EC 1.2.1.3). Catalysed by aldehyde dehydrogenase (NAD+): SS05631_a47330, SS05631_b58840, SS05631_b61420, SS05631_c18770, SS05631_c26510, SS05631_c28410.
- cis-3-Chloroallyl aldehyde <=> cis-3-Chloro-2-propene-1-ol. cis-3-Chloro-2-propene-1-ol + NAD+ <=> cis-3-Chloroallyl aldehyde + NADH + H+ (R05234, EC 1.1.1.1). Catalysed by S-(hydroxymethyl)glutathione dehydrogenase / alcohol dehydrogenase: SS05631_c04040, SS05631_c11660, SS05631_c38610; alcohol dehydrogenase, propanol-preferring: SS05631_a43920, SS05631_c04660, SS05631_c20840.
- Chloroacetic acid <=> Chloroacetaldehyde. Chloroacetaldehyde + NAD+ + H2O <=> Chloroacetic acid + NADH + H+ (R05286, EC 1.2.1.3). Catalysed by aldehyde dehydrogenase (NAD+): SS05631_a47330, SS05631_b58840, SS05631_b61420, SS05631_c18770, SS05631_c26510, SS05631_c28410.
- Chloroacetic acid <=> Glycolate. Chloroacetic acid + H2O <=> Glycolate + Hydrochloric acid (R05287, EC 3.8.1.2). Catalysed by 2-haloacid dehalogenase: SS05631_b61470, SS05631_c06530, SS05631_c07000, SS05631_c28200, SS05631_c28900.
- cis-2-Chloro-4-carboxymethylenebut-2-en-1,4-olide <=> 2-Chloromaleylacetate. cis-2-Chloro-4-carboxymethylenebut-2-en-1,4-olide + H2O <=> 2-Chloromaleylacetate (R05511, EC 3.1.1.45). Catalysed by carboxymethylenebutenolidase: SS05631_c04670.
- 4-Chlorocatechol <=> 5-Chloro-2-hydroxymuconic semialdehyde. 4-Chlorocatechol + Oxygen <=> 5-Chloro-2-hydroxymuconic semialdehyde (R05406, EC 1.13.11.2). Catalysed by catechol 2,3-dioxygenase: SS05631_c07210.
- Cobalt-precorrin 3 <=> Cobalt-precorrin 4. Cobalt-precorrin 3 + S-Adenosyl-L-methionine <=> Cobalt-precorrin 4 + S-Adenosyl-L-homocysteine (R05809, EC 2.1.1.131). Catalysed by precorrin-3B C17-methyltransferase / cobalt-factor III methyltransferase: SS05631_c27770.
- L-Allothreonine <=> Glycine. L-Allothreonine <=> Glycine + Acetaldehyde (R06171, EC 4.1.2.48). Catalysed by threonine aldolase: SS05631_c28500, SS05631_c32790.
- (R,R)-Tartaric acid <=> 2-Hydroxy-3-oxosuccinate. (R,R)-Tartaric acid + NAD+ <=> 2-Hydroxy-3-oxosuccinate + NADH + H+ (R06180, EC 1.1.1.93). Catalysed by tartrate dehydrogenase/decarboxylase / D-malate dehydrogenase: SS05631_b61430.
- 2-Fluorobenzoate <=> 2-Fluorocyclohexadiene-cis,cis-1,2-diol-1-carboxylate. 2-Fluorobenzoate + NADH + H+ + Oxygen <=> 2-Fluorocyclohexadiene-cis,cis-1,2-diol-1-carboxylate + NAD+ (R08100, EC 1.14.12.10). Catalysed by benzoate/toluate 1,2-dioxygenase subunit alpha: SS05631_c27090; benzoate/toluate 1,2-dioxygenase subunit beta: SS05631_c27080; benzoate/toluate 1,2-dioxygenase reductase component: SS05631_c27070.
- 3-Fluorobenzoate <=> 5-Fluorocyclohexadiene-cis,cis-1,2-diol-1-carboxylate. 3-Fluorobenzoate + NADH + H+ + Oxygen <=> 5-Fluorocyclohexadiene-cis,cis-1,2-diol-1-carboxylate + NAD+ (R08109, EC 1.14.12.10). Catalysed by benzoate/toluate 1,2-dioxygenase subunit alpha: SS05631_c27090; benzoate/toluate 1,2-dioxygenase subunit beta: SS05631_c27080; benzoate/toluate 1,2-dioxygenase reductase component: SS05631_c27070.
- 5-Fluorocyclohexadiene-cis,cis-1,2-diol-1-carboxylate <=> 4-Fluorocatechol. 5-Fluorocyclohexadiene-cis,cis-1,2-diol-1-carboxylate + NAD+ <=> 4-Fluorocatechol + NADH + CO2 + H+ (R08112, EC 1.3.1.25). Catalysed by dihydroxycyclohexadiene carboxylate dehydrogenase: SS05631_c27060.
- 4-Fluorocatechol <=> 3-Fluoro-cis,cis-muconate. 4-Fluorocatechol + Oxygen <=> 3-Fluoro-cis,cis-muconate (R08115, EC 1.13.11.1). Catalysed by catechol 1,2-dioxygenase: SS05631_b63180, SS05631_c27100.
- 3-Fluoro-cis,cis-muconate <=> 4-Fluoromuconolactone (R08116, EC 5.5.1.1). Catalysed by muconate cycloisomerase: SS05631_c27120.
- 4-Fluoromuconolactone <=> 2-Maleylacetate. 4-Fluoromuconolactone + H2O <=> 2-Maleylacetate + Hydrofluoric acid (R08121, EC 3.1.1.45). Catalysed by carboxymethylenebutenolidase: SS05631_c04670.
- 4-Fluorobenzoate <=> 4-Fluorocyclohexadiene-cis,cis-1,2-diol-1-carboxylate. 4-Fluorobenzoate + NADH + H+ + Oxygen <=> 4-Fluorocyclohexadiene-cis,cis-1,2-diol-1-carboxylate + NAD+ (R08110, EC 1.14.12.10). Catalysed by benzoate/toluate 1,2-dioxygenase subunit alpha: SS05631_c27090; benzoate/toluate 1,2-dioxygenase subunit beta: SS05631_c27080; benzoate/toluate 1,2-dioxygenase reductase component: SS05631_c27070.
- 4-Fluorocyclohexadiene-cis,cis-1,2-diol-1-carboxylate <=> 4-Fluorocatechol. 4-Fluorocyclohexadiene-cis,cis-1,2-diol-1-carboxylate + NAD+ <=> 4-Fluorocatechol + NADH + CO2 + H+ (R08113, EC 1.3.1.25). Catalysed by dihydroxycyclohexadiene carboxylate dehydrogenase: SS05631_c27060.
- FADH2 <=> FAD. FADH2 + NAD+ <=> FAD + NADH + H+ (R09748, EC 1.5.1.36). Catalysed by flavin-dependent trigonelline monooxygenase, reductase component: SS05631_b56850.
- 1D-chiro-Inositol <=> 1-Keto-D-chiro-inositol. 1D-chiro-Inositol + NAD+ <=> 1-Keto-D-chiro-inositol + NADH + H+ (R09951, EC 1.1.1.369). Catalysed by myo-inositol 2-dehydrogenase / D-chiro-inositol 1-dehydrogenase: SS05631_b51790, SS05631_c25210.
- 1-Keto-D-chiro-inositol <=> 2,4,6/3,5-Pentahydroxycyclohexanone (R09952, EC 5.3.99.11). Catalysed by 2-keto-myo-inositol isomerase: SS05631_b54180.
- Linamarin <=> Acetone cyanohydrin. Linamarin + H2O <=> Acetone cyanohydrin + beta-D-Glucose (R10040, EC 3.2.1.21). Catalysed by beta-glucosidase: SS05631_c27470.
- Furfural <=> 2-Furoate. Furfural + H2O + Oxygen <=> 2-Furoate + Hydrogen peroxide (R10212). Catalysed by 5-(hydroxymethyl)furfural/furfural oxidase: SS05631_a47220, SS05631_a47520.
- 2-Dehydro-3-deoxy-L-fuconate <=> 2,4-Diketo-3-deoxy-L-fuconate. 2-Dehydro-3-deoxy-L-fuconate + NAD+ <=> 2,4-Diketo-3-deoxy-L-fuconate + NADH + H+ (R10690, EC 1.1.1.434). Catalysed by 2-dehydro-3-deoxy-L-fuconate 4-dehydrogenase: SS05631_c11030, SS05631_c27870.
- L-Allothreonine <=> L-2-Amino-3-oxobutanoic acid. L-Allothreonine + NADP+ <=> L-2-Amino-3-oxobutanoic acid + NADPH + H+ (R10851, EC 1.1.1.381). Catalysed by 3-hydroxy acid dehydrogenase / malonic semialdehyde reductase: SS05631_a49020.
- (S)-2-Aminobutanoate <=> 2-Oxobutanoate. (S)-2-Aminobutanoate + 2-Oxoglutarate <=> 2-Oxobutanoate + L-Glutamate (R10991, EC 2.6.1.42). Catalysed by branched-chain amino acid aminotransferase: SS05631_c07030, SS05631_c39830.
- (S)-2-Aminobutanoate <=> gamma-L-Glutamyl-L-2-aminobutyrate. ATP + L-Glutamate + (S)-2-Aminobutanoate <=> ADP + Orthophosphate + gamma-L-Glutamyl-L-2-aminobutyrate (R10993, EC 6.3.2.2). Catalysed by glutamate---cysteine ligase: SS05631_c04720.
- gamma-L-Glutamyl-L-2-aminobutyrate <=> Ophthalmate. ATP + gamma-L-Glutamyl-L-2-aminobutyrate + Glycine <=> ADP + Orthophosphate + Ophthalmate (R10994, EC 6.3.2.3). Catalysed by glutathione synthase: SS05631_b57270, SS05631_c41240.
- H. pylori KDO2-lipid IVA <=> Stearoyl-KDO2-lipid IVA. Octadecanoyl-[acyl-carrier protein] + H. pylori KDO2-lipid IVA <=> Stearoyl-KDO2-lipid IVA + Acyl-carrier protein (R12193, EC 2.3.1.-). Catalysed by Kdo2-lipid IVA lauroyltransferase/acyltransferase: SS05631_c19720.
- Acyl-[acyl-carrier protein] <=> Acyl phosphate. Acyl-[acyl-carrier protein] + Orthophosphate <=> Acyl phosphate + Acyl-carrier protein (R12240, EC 2.3.1.274). Catalysed by phosphate acyltransferase: SS05631_c09680.
- Daidzin <=> Daidzein. Daidzin + H2O <=> Daidzein + beta-D-Glucose (R13051, EC 3.2.1.21). Catalysed by beta-glucosidase: SS05631_c27470.
- beta-L-Fucopyranose <=> L-Fucono-1,5-lactone. beta-L-Fucopyranose + NADP+ <=> L-Fucono-1,5-lactone + NADPH + H+ (R13105, EC 1.1.1.435). Catalysed by L-fucose dehydrogenase: SS05631_c11090.
- Acyl-[acyl-carrier protein] + Malonyl-[acyl-carrier protein] <=> 3-Oxoacyl-[acyl-carrier protein] + CO2 + Acyl-carrier protein (R02768, EC 2.3.1.179, 2.3.1.41). Catalysed by 3-oxoacyl-[acyl-carrier-protein] synthase I: SS05631_c40500; 3-oxoacyl-[acyl-carrier-protein] synthase II: SS05631_c08750, SS05631_c18850, SS05631_c19740, SS05631_c19750.

Other genes on the map
- SS05631_a44360: Cytochrome c oxidase subunit CcoN [K00404; EC 7.1.1.9]
- SS05631_a44370: Cytochrome c oxidase subunit CcoO [K00405]
- SS05631_a44390: Cytochrome c oxidase subunit CcoP [K00406]
- SS05631_a44380: Cytochrome c oxidase subunit CcoQ [K00407]
- SS05631_c18300: Ubiquinol-cytochrome C reductase iron-sulfur subunit [K00411; EC 7.1.1.8]
- SS05631_c18290: Ubiquinol--cytochrome c reductase, cytochrome B subunit [K00412]
- SS05631_c18280: ubiquinol cytochrome C oxidoreductase, cytochrome C1 subunit [K00413]
- SS05631_c05390: ATP synthase F0 sector subunit a [K02108]
- SS05631_c05410: ATP synthase B' chain [K02109]
- SS05631_c05420: ATP synthase F0 sector subunit b [K02109]
- SS05631_c05400: ATP synthase F0 sector subunit c [K02110]
- SS05631_c34810: ATP synthase alpha chain [K02111; EC 7.1.2.2, 7.2.2.1]
- SS05631_c34790: ATP synthase beta chain [K02112; EC 7.1.2.2, 7.2.2.1]
- SS05631_c34820: ATP synthase delta chain [K02113]
- SS05631_c34780: ATP synthase epsilon chain [K02114]
- SS05631_c34800: ATP synthase gamma chain [K02115]
- SS05631_c06250: Cytochrome oxidase biogenesis protein Cox11-CtaG, copper delivery to Cox1 [K02258]
- SS05631_c06220: Cytochrome c oxidase polypeptide I [K02274; EC 7.1.1.9]
- SS05631_c26640: Alternative cytochrome c oxidase polypeptide CoxN [K02274; EC 7.1.1.9]
- SS05631_c06210: Cytochrome c oxidase polypeptide II [K02275; EC 7.1.1.9]
- SS05631_c26630: Alternative cytochrome c oxidase polypeptide CoxM [K02275; EC 7.1.1.9]
- SS05631_c06260: Cytochrome c oxidase polypeptide III [K02276; EC 7.1.1.9]
- SS05631_c26650: Alternative cytochrome c oxidase polypeptide CoxO [K02276; EC 7.1.1.9]
- SS05631_c26660: Alternative cytochrome c oxidase polypeptide CoxP [K02276; EC 7.1.1.9]
- SS05631_c26670: putative subunit of Alternative cytochrome c oxidase [K02277; EC 7.1.1.9]
- SS05631_b55000: Cytochrome O ubiquinol oxidase subunit III [K02299]
- SS05631_b54990: Cytochrome O ubiquinol oxidase subunit IV [K02300]
- SS05631_b58830: Fucose operon fucU protein [K02431; EC 5.1.3.29]
- SS05631_c01080: Fucose operon fucU protein [K02431; EC 5.1.3.29]
- SS05631_c30290: Pseudoazurin [K02638]
- SS05631_c22540: Cell division protein FtsI [Peptidoglycan synthetase] [K03587; EC 3.4.16.4]
- SS05631_c36880: Monofunctional biosynthetic peptidoglycan transglycosylase [K03814; EC 2.4.99.28]
- SS05631_b62910: NADH dehydrogenase [K03885; EC 1.6.5.9]
- SS05631_c21450: NADH dehydrogenase [K03885; EC 1.6.5.9]
- SS05631_c02110: Multimodular transpeptidase-transglycosylase [K05366; EC 2.4.99.28, 3.4.16.4]
- SS05631_c07470: Multimodular transpeptidase-transglycosylase [K05366; EC 2.4.99.28, 3.4.16.4]
- SS05631_c10900: Multimodular transpeptidase-transglycosylase [K05366; EC 2.4.99.28, 3.4.16.4]
- SS05631_c39390: Multimodular transpeptidase-transglycosylase [K05366; EC 2.4.99.28, 3.4.16.4]
- SS05631_b58950: Multimodular transpeptidase-transglycosylase [K05367; EC 2.4.99.28]
- SS05631_c06060: D-alanyl-D-alanine carboxypeptidase [K07258; EC 3.4.16.4]
- SS05631_c17710: D-alanyl-D-alanine carboxypeptidase [K07258; EC 3.4.16.4]
- SS05631_c24650: membrane c-type cytochrome cy [K08738]
- SS05631_c26620: Cytochrome c2 [K08738]
- SS05631_c39850: membrane c-type cytochrome cy [K08738]
- SS05631_c38620: hypothetical protein [K16254]
- SS05631_a43960: Sterol binding protein [K24843]

This pathway is Metabolic pathways - Sinorhizobium sp. CCBAU 05631.
KEGG pathway sino01100

Modules complete in this genome
- Valine/isoleucine biosynthesis, pyruvate => valine / 2-oxobutanoate => isoleucine (M00019)
- Serine biosynthesis, glycerate-3P => serine (M00020)
- Cysteine biosynthesis, serine => cysteine (M00021)
- Shikimate pathway, phosphoenolpyruvate + erythrose-4P => chorismate (M00022)
- Tryptophan biosynthesis, chorismate => tryptophan (M00023)
- Phenylalanine biosynthesis, chorismate => phenylpyruvate => phenylalanine (M00024)
- Tetrahydrofolate biosynthesis, GTP => THF (M00126)
- C10-C20 isoprenoid biosynthesis, bacteria (M00364)
- Histidine biosynthesis, PRPP => histidine (M00026)
- Ornithine biosynthesis, glutamate => ornithine (M00028)
- Pyrimidine degradation, uracil => beta-alanine, thymine => 3-aminoisobutanoate (M00046)
- De novo purine biosynthesis, PRPP + glutamine => IMP (M00048)
- Adenine ribonucleotide biosynthesis, IMP => ADP,ATP (M00049)
- Guanine ribonucleotide biosynthesis, IMP => GDP,GTP (M00050)
- Pyrimidine ribonucleotide biosynthesis, UMP => UDP/UTP,CDP/CTP (M00052)
- Cytochrome c oxidase, cbb3-type (M00156)
- Polyamine biosynthesis, arginine => ornithine => putrescine (M00134)
- Leucine degradation, leucine => acetoacetate + acetyl-CoA (M00036)
- Tyrosine biosynthesis, chorismate => arogenate => tyrosine (M00040)
- beta-Oxidation, acyl-CoA synthesis (M00086)
- Glucuronate degradation, glucuronate => pyruvate + glyceraldehyde-3P (M00061)
- C1-unit interconversion, prokaryotes (M00140)
- Tyrosine degradation, tyrosine => homogentisate (M00044)
- Histidine degradation, histidine => N-formiminoglutamate => glutamate (M00045)
- NADH:quinone oxidoreductase, prokaryotes (M00144)
- Succinate dehydrogenase, prokaryotes (M00149)
- Citrate cycle, first carbon oxidation, oxaloacetate => 2-oxoglutarate (M00010)
- Citrate cycle, second carbon oxidation, 2-oxoglutarate => oxaloacetate (M00011)
- Glyoxylate cycle (M00012)
- Glycolysis, core module involving three-carbon compounds (M00002)
- Pentose phosphate pathway (Pentose phosphate cycle) (M00004)
- PRPP biosynthesis, ribose-5P => PRPP (M00005)
- Pentose phosphate pathway, oxidative phase, glucose-6P => ribulose-5P (M00006)
- NAD biosynthesis, aspartate => quinolinate => NAD (M00115)
- Glutathione biosynthesis, glutamate => glutathione (M00118)
- Pentose phosphate pathway, non-oxidative phase, fructose-6P => ribose-5P (M00007)
- Entner-Doudoroff pathway, glucose-6P => glyceraldehyde-3P + pyruvate (M00008)
- Citrate cycle (TCA cycle, Krebs cycle) (M00009)
- Proline biosynthesis, glutamate => proline (M00015)
- Lysine biosynthesis, succinyl-DAP pathway, aspartate => lysine (M00016)
- Threonine biosynthesis, aspartate => homoserine => threonine (M00018)
- Coenzyme A biosynthesis, pantothenate => CoA (M00120)
- Biotin biosynthesis, pimeloyl-ACP/CoA => biotin (M00123)
- C5 isoprenoid biosynthesis, non-mevalonate pathway (M00096)
- Propanoyl-CoA metabolism, propanoyl-CoA => succinyl-CoA (M00741)
- Cytochrome bc1 complex respiratory unit (M00151)
- Cytochrome c oxidase, prokaryotes (M00155)
- UDP-Glc biosynthesis, Glc => UDP-Glc (M00549)
- Betaine biosynthesis, choline => betaine (M00555)
- Glycine cleavage system (M00621)
- Cytochrome o ubiquinol oxidase (M00417)
- Assimilatory nitrate reduction, nitrate => ammonia (M00531)
- Benzoate degradation, benzoate => catechol / methylbenzoate => methylcatechol (M00551)
- Trehalose biosynthesis, D-glucose-1P => trehalose (M00565)
- Catechol ortho-cleavage, catechol => 3-oxoadipate (M00568)
- Isoleucine biosynthesis, threonine => 2-oxobutanoate => isoleucine (M00570)
- F-type ATPase, prokaryotes and chloroplasts (M00157)
- Phosphate acetyltransferase-acetate kinase pathway, acetyl-CoA => acetate (M00579)
- Leucine biosynthesis, 2-oxoisovalerate => 2-oxoisocaproate (M00432)
- Fatty acid biosynthesis, initiation (M00082)
- Fatty acid biosynthesis, elongation (M00083)
- Pyruvate oxidation, pyruvate => acetyl-CoA (M00307)
- Phosphatidylcholine (PC) biosynthesis, PE => PC (M00091)
- Phosphatidylethanolamine (PE) biosynthesis, PA => PS => PE (M00093)
- CAM (Crassulacean acid metabolism), light (M00169)
- Nitrogen fixation, nitrogen => ammonia (M00175)
- Arginine biosynthesis, ornithine => arginine (M00844)
- Glycogen biosynthesis, glucose-1P => glycogen/starch (M00854)
- Lipoic acid biosynthesis, plants and bacteria, octanoyl-ACP => dihydrolipoyl-E2/H (M00881)
- Molybdenum cofactor biosynthesis, GTP => molybdenum cofactor (M00880)
- Betaine degradation, bacteria, betaine => pyruvate (M00975)
- Proline degradation, proline => glutamate (M00970)
- Guanine ribonucleotide degradation, GMP => Urate (M00959)
- Cobalamin biosynthesis, aerobic, uroporphyrinogen III => precorrin 2 => cobyrinate a,c-diamide (M00925)
- UDP-GlcNAc biosynthesis, prokaryotes, Fru-6P => UDP-GlcNAc (M00909)
- Adenine ribonucleotide degradation, AMP => Urate (M00958)
- Ectoine degradation, ectoine => aspartate (M00919)
- UDP-MurNAc biosynthesis, Fru-6P => UDP-MurNAc (M00995)
- GDP-L-Fuc biosynthesis, GDP-Man => GDP-L-Fuc (M01016)
- PreQ1 biosynthesis, GTP => 7-Aminomethyl-7-deazaguanine (M00988)
- UDP-Xyl/L-Ara biosynthesis, UDP-Glc => UDP-Xyl => UDP-L-Ala (M00997)
- UDP-GlcA/GalA biosynthesis, UDP-Glc => UDP-GlcA => UDP-GalA (M00999)
- UDP-Galf biosynthesis, UDP-Glc => UDP-Galf (M01004)
- GDP-Man biosynthesis, Fru-6P => GDP-Man (M01000)

Related pathways
- Glycolysis / Gluconeogenesis; Citrate cycle (TCA cycle); Pentose phosphate pathway; Pentose and glucuronate interconversions; Fructose and mannose metabolism; Galactose metabolism; Ascorbate and aldarate metabolism; Fatty acid biosynthesis; Fatty acid degradation; Mycolic acid biosynthesis; Ubiquinone and other terpenoid-quinone biosynthesis; Oxidative phosphorylation; Arginine biosynthesis; Purine metabolism; Pyrimidine metabolism; Alanine, aspartate and glutamate metabolism; Glycine, serine and threonine metabolism; Monobactam biosynthesis; Cysteine and methionine metabolism; Valine, leucine and isoleucine degradation; Valine, leucine and isoleucine biosynthesis; Lysine biosynthesis; Lysine degradation; Arginine and proline metabolism; Carbapenem biosynthesis; Histidine metabolism; Tyrosine metabolism; Phenylalanine metabolism; Chlorocyclohexane and chlorobenzene degradation; Benzoate degradation; Fluorobenzoate degradation; Furfural degradation; Tryptophan metabolism; Phenylalanine, tyrosine and tryptophan biosynthesis; Novobiocin biosynthesis; beta-Alanine metabolism; Taurine and hypotaurine metabolism; Phosphonate and phosphinate metabolism; Selenocompound metabolism; Cyanoamino acid metabolism; D-Amino acid metabolism; Glutathione metabolism; Starch and sucrose metabolism; Other glycan degradation; Amino sugar and nucleotide sugar metabolism; Streptomycin biosynthesis; Polyketide sugar unit biosynthesis; Lipopolysaccharide biosynthesis; Biosynthesis of various nucleotide sugars; Exopolysaccharide biosynthesis; Peptidoglycan biosynthesis; Teichoic acid biosynthesis; Glycerolipid metabolism; Inositol phosphate metabolism; Glycerophospholipid metabolism; Sulfoquinovose metabolism; Sphingolipid metabolism; Pyruvate metabolism; Xylene degradation; Toluene degradation; Chloroalkane and chloroalkene degradation; Naphthalene degradation; Aminobenzoate degradation; Glyoxylate and dicarboxylate metabolism; Propanoate metabolism; Styrene degradation; Butanoate metabolism; C5-Branched dibasic acid metabolism; One carbon pool by folate; Methane metabolism; Carbon fixation by Calvin cycle; Other carbon fixation pathways; Thiamine metabolism; Riboflavin metabolism; Vitamin B6 metabolism; Nicotinate and nicotinamide metabolism; Pantothenate and CoA biosynthesis; Biotin metabolism; Lipoic acid metabolism; Folate biosynthesis; Porphyrin metabolism; Terpenoid backbone biosynthesis; Carotenoid biosynthesis; Pinene, camphor and geraniol degradation; Sesquiterpenoid and triterpenoid biosynthesis; Nitrogen metabolism; Sulfur metabolism; Caprolactam degradation; Degradation of flavonoids; Biosynthesis of various plant secondary metabolites; Biosynthesis of unsaturated fatty acids
